beta-Alanine metabolism in Fibrobacter succinogenes (strain ATCC 19169 / S85)
Subsystem of Path2Models BMID000000142648, a genome-scale metabolic model of Fibrobacter succinogenes (strain ATCC 19169 / S85). It holds 2 reactions and 2 genes.
The model assigns no subsystems; reactions are grouped by the KEGG pathway of their KEGG reaction, so a group may be only a fragment of its pathway. Arrows are two-way because the pipeline did not curate directions.

1. (R)-Pantoate:beta-alanine ligase (AMP-forming) (MNXR4088_i), EC 6.3.2.1
   H(+) + diphosphate(3-) + AMP + (R)-pantothenate <-> beta-alanine zwitterion + ATP + (R)-pantoate  (intracellular)
   Genes: FSU_2994
   KEGG R02473

2. L-aspartate 1-carboxy-lyase (beta-alanine-forming) (MNXR855_i), EC 4.1.1.11, 4.1.1.15
   H(+) + L-aspartate(1-) <-> CO(2) + beta-alanine zwitterion  (intracellular)
   Genes: FSU_0873
   KEGG R00489

Genes: FSU_2994, FSU_0873